One subsystem of 1307428.4 (emmamglass/PATHGENN), a genome-scale metabolic model of Fusobacterium nucleatum subsp. nucleatum ChDC F316: 11 reactions and 14 genes.
The model file names no subsystems; reactions are grouped by the subsystem or pathway that their identifiers have in BiGG, VMH, KEGG or MetaCyc, so a group may be only a fragment of its pathway.
Identifiers like psl:Psta_4204 are KEGG genes, often of other species, which seem to stand in for this genome's matching genes.

1. D-Glucono-1,5-lactone lactonohydrolase, EC 3.1.1.17
   Gluconolactone + H2O <-> GLCN + H+  (cytosol)
   Genes: psl:Psta_4204

2. Ribokinase, EC 2.7.1.15
   D-Ribose + ATP <-> ADP + H+ + ribose-5-phosphate  (cytosol)
   Genes: pvg:CRN77_11395 or sod:Sant_2358 or blau:DQQ01_03490

3. 5-phosphoribose isomerase, EC 5.3.1.6
   ribose-5-phosphate <-> D-Ribulose5-phosphate  (cytosol)
   Genes: pcay:FRD00_24375 or fnu:FN1874

4. Phosphogluconate Dehydrogenase (Decarboxylating), EC 1.1.1.351, 1.1.1.44
   6-Phospho-D-gluconate + NADP <-> NADPH + CO2 + D-Ribulose5-phosphate  (cytosol)
   Genes: snu:SPNA45_01674

5. Erythrose-4-Phosphate Epimerase, EC 5.1.3.1
   D-Ribulose5-phosphate <-> D-Xylulose5-phosphate  (cytosol)
   Genes: fnu:FN0680

6. Transketolase, EC 2.2.1.1
   D-Xylulose5-phosphate + alpha-D-Ribose 5-phosphate <-> Glyceraldehyde3-phosphate + Sedoheptulose7-phosphate  (cytosol)
   Genes: fhw:RN87_10165 or fhw:RN87_10160

7. D-Fructose 6-phosphate:D-glyceraldehyde-3-phosphate glycolaldehyde transferase, EC 2.2.1.1
   D-Xylulose5-phosphate + D-Erythrose4-phosphate <-> 6-O-phosphonato-beta-D-fructofuranose + Glyceraldehyde3-phosphate  (cytosol)
   Genes: fhw:RN87_10165 or fhw:RN87_10160

8. 5-phosphoribose pyrophosphorylase, EC 2.7.6.1
   ATP + ribose-5-phosphate <-> AMP + H+ + PRPP  (cytosol)
   Genes: fnu:FN1992

9. Deoxyribokinase, EC 2.7.1.15
   deoxyribose-5-phosphate + ADP + H+ <-> Thyminose + ATP  (cytosol)
   Genes: pvg:CRN77_11395 or sod:Sant_2358 or blau:DQQ01_03490

10. Phosphoglucomutase, EC 5.4.2.2, 5.4.2.7
   Ribose 1-phosphate <-> alpha-D-Ribose 5-phosphate  (cytosol)
   Genes: fnu:FN0559 or scou:SCORR_v1c07590

11. ATP:2-dehydro-3-deoxy-D-gluconate 6-phosphotransferase, EC 2.7.1.45
   ATP + 2-keto-3-deoxygluconate <-> 2-Dehydro-3-deoxy-D-galactonate 6-phosphate + ADP + H+  (cytosol)
   Genes: llp:GH975_03455

Genes: psl:Psta_4204, fhw:RN87_10165, fhw:RN87_10160, pvg:CRN77_11395, sod:Sant_2358, blau:DQQ01_03490, fnu:FN0559, scou:SCORR_v1c07590, snu:SPNA45_01674, fnu:FN0680, llp:GH975_03455, pcay:FRD00_24375, fnu:FN1874, fnu:FN1992

Subsystem: Pentose phosphate pathway